Organism: Mus musculus
Category: Metabolite Pathway / Metabolic

Summary:
A triglyceride (TG, triacylglycerol, TAG, or triacylglyceride) is an ester derived from glycerol and three fatty acids. Triglycerides are the main constituents of body fat in humans and other animals, as well as vegetable fat. They are also present in the blood to enable the bidirectional transference of adipose fat and blood glucose from the liver, and are a major component of human skin oils. (Wikipedia) De novo biosynthesis of triglycerides is also known as the phosphatidic acid pathway, and it is mainly associated with the liver and adipose tissue. All membrane-localized enzymes are coloured dark green in the image. First, dihydroxyacetone phosphate (or glycerone phosphate) from glycolysis is used by the cytosolic enzyme glycerol-3-phosphate dehydrogenase [NAD(+)] to synthesize sn-glycerol 3-phosphate. Second, the mitochondrial outer membrane enzyme glycerol-3-phosphate acyltransferase esterifies an acyl-group to the sn-1 position of sn-glycerol 3-phosphate to form 1-acyl-sn-glycerol 3-phosphate (lysophosphatidic acid or LPA). The next three steps are localized to the endoplasmic reticulum membrane. The enzyme 1-acyl-sn-glycerol-3-phosphate acyltransferase converts LPA into phosphatidic acid (1,2-diacyl-sn-glycerol 3-phosphate) by esterifying an acyl-group to the sn-2 position of the glycerol backbone. Next, magnesium-dependent phosphatidate phosphatase catalyzes the conversion of phosphatidic acid into diacylglycerol. Last, the enzyme diacylglycerol O-acyltransferase synthesizes triacylglycerol from diacylglycerol and a fatty acyl-CoA.

Reactions among these elements:
1. Dihydroxyacetone phosphate + NADH => Glycerol 3-phosphate + NAD; catalyst: Glycerol-3-phosphate dehydrogenase [NAD(+)], cytoplasmic (Gpd1)
2. Isononadecanoyl-CoA + Glycerol 3-phosphate => Coenzyme A + LysoPA(i-19:0/0:0); catalyst: Glycerol-3-phosphate acyltransferase (Gpam), glycerol-3-phosphate acyltransferase
3. LysoPA(i-19:0/0:0) + Isotetracosanoyl-CoA => Coenzyme A + PA(i-19:0/i-24:0); catalyst: 1-Acyl-sn-glycerol-3-phosphate acyltransferase (Agpat2)
4. PA(i-19:0/i-24:0) + Water => DG(i-19:0/i-24:0/0:0) + Phosphate; catalyst: Phosphatidate phosphatase (Lpin1)
5. DG(i-19:0/i-24:0/0:0) + Isoheneicosanoyl-CoA => TG(i-19:0/i-24:0/i-21:0) + Coenzyme A; catalyst: Diacylglycerol O-acyltransferase

Proteins:
Glycerol-3-phosphate dehydrogenase [NAD(+)], cytoplasmic (Gpd1, P13707)

Metabolites:
Coenzyme A; DG(i-19:0/i-24:0/0:0); Dihydroxyacetone phosphate; Glycerol 3-phosphate; Hydrogen Ion; Isoheneicosanoyl-CoA; Isononadecanoyl-CoA; Isotetracosanoyl-CoA; LysoPA(i-19:0/0:0); NAD; NADH; PA(i-19:0/i-24:0); Phosphate; TG(i-19:0/i-24:0/i-21:0); Water

References:
PMID 3027100, PMID 3755721, PMID 3015943, PMID 1721057, PMID 16682971, PMID 16141072, PMID 9299423, PMID 14656967, PMID 15367102, PMID 11792863, PMID 11138012, PMID 9789033

Pathway: De Novo Triacylglycerol Biosynthesis TG(i-19:0/i-24:0/i-21:0) (SMP0147480)